O-glycan degradation in Streptococcus agalactiae GB00112
Subsystem of AGORA2 Streptococcus agalactiae GB00112, a genome-scale metabolic model of Streptococcus agalactiae GB00112, version 2.01. It holds 4 reactions and 1 gene.

reaction | equation | compartment | EC | gene rule | PMID
GD1BS: GD1b synthase | CMP-N-acetyl-beta-neuraminate(2-) + ganglioside GM1 <-> CMP + GD1b + proton | cytosol | - | GB112_RS113875 | -
GD2S: GD2 synthase | N-Acetyl-D-galactosaminyl-1,4-beta-N-acetylneuraminyl-2,3-alpha-D- galactosyl-1,4-beta-D-glucosylceramide + CMP-N-acetyl-beta-neuraminate(2-) <-> CMP + GD2 + proton | cytosol | - | GB112_RS113875 | -
GQ1S: GQ1 synthase | CMP-N-acetyl-beta-neuraminate(2-) + GT1a <-> CMP + GQ1 + proton | cytosol | - | GB112_RS113875 | -
GT1BS: GT1b synthase | CMP-N-acetyl-beta-neuraminate(2-) + N-acetylneuraminosyl-D-galactosyl-N-acetyl-D-galactosaminyl-(N-acetylneuraminosyl)-D-galactosyl-D-glucosylceramide dianion <-> CMP + GT1b + proton | cytosol | - | GB112_RS113875 | -